Model Exported from COBRA Toolbox (emilpaulitz/PCM): Propanoate metabolism
Organism: Arabidopsis thaliana
3 reactions and 3 genes.

1. ATP:propanoate adenylyltransferase, EC 6.2.1.1
   Adenosine 5-triphosphate + 2 H+, proton + Propanoate <-> Diphosphate, Pyrophosphate + Propionyladenylate  (chloroplast)
   Genes: lcl_JAMSHJ010000003.1_prot_KAI5427876.1_4266
   KEGG R01354; MetaNetX MNXR189111

2. Propionyladenylate:CoA propionyltransferase, EC 6.2.1.1
   Coenzyme A + 2 H+, proton + Propionyladenylate <-> Adenosine 5-monophosphate + Propanoyl-CoA  (chloroplast)
   Genes: lcl_JAMSHJ010000003.1_prot_KAI5427876.1_4266
   KEGG R00926; MetaNetX MNXR189036

3. malonyl-CoA carboxy-lyase (acetyl-CoA-forming), EC 4.1.1.9
   H+, proton + [FA0705] CoA 3:1;O2 [Malonyl-Coenzyme A] -> CO2, carbon dioxide + [FA0705] CoA 2:0 [Acetyl coenzyme A]  (chloroplast)
   Genes: Potri.004G005500 or Potri.011G010400
   Rhea 18781, 18782; KEGG R00233; MetaNetX MNXR188377
   Note: Evidence and GPR from Uniprot or BRENDA